Mada106 (Talon-Jost/SynCom): acyl-[acyl-carrier protein] thioesterase pathway
Organism: an organism or community that the file does not name
6 reactions and 2 genes.

- H2O + Dodecanoyl-ACP => H+ + ACP + ddca in the cytosol. Dodecanoyl-[acyl-carrier-protein] hydrolase (EC 3.1.2.21), encoded by gnl_DSMZ_unitig_0_quiver_consensus_2883612_2885765 or gnl_DSMZ_unitig_0_quiver_consensus_2921462_2923654.
- H2O + Decanoyl-ACP => H+ + ACP + Decanoate in the cytosol. fatty-acyl-ACP hydrolase (EC 3.1.2.14), no gene assigned.
- H2O + Myristoyl-ACP => H+ + ACP + Myristic acid in the cytosol. fatty-acyl-ACP hydrolase (EC 3.1.2.14), no gene assigned.
- H2O + Octanoyl-ACP => H+ + ACP + octanoate in the cytosol. fatty-acyl-ACP hydrolase (EC 3.1.2.14), no gene assigned.
- H2O + Octadecanoyl-ACP => H+ + ACP + ocdca in the cytosol. fatty-acyl-ACP hydrolase (EC 3.1.2.14), no gene assigned.
- H2O + Stearoyl-[acyl-carrier protein] => H+ + ACP + ocdca in the cytosol. RXN-9548 (EC 3.1.2.14), no gene assigned.

Genes: gnl_DSMZ_unitig_0_quiver_consensus_2883612_2885765, gnl_DSMZ_unitig_0_quiver_consensus_2921462_2923654